Tyrosine metabolism in Yarrowia lipolytica
Subsystem of Genome-scale model of Yarrowia lipolytica W29 (yhong075-sketch/iyali26_gem), a genome-scale metabolic model of Yarrowia lipolytica. It holds 7 reactions and 10 genes.

1. 4-(2-Aminoethyl)-1,2-benzenediol:oxygen oxidoreductase(deaminating)(flavin-containing) (R2095), EC 1.4.3.-
   H2O + oxygen + Dopamine => ammonium + hydrogen peroxide + 3,4-Dihydroxyphenylacetaldehyde + H+_p+1  (cytoplasm)
   Genes: YALI1_C25512g [YALI1C25512g] or YALI1_C31510g [YALI1C31510g]

2. 3,4-Dihydroxyphenylacetaldehyde:NAD+ oxidoreductase (R2096), EC 1.2.1.3, 1.2.1.5, 1.2.1.29, 1.2.1.39
   H2O + NAD + 3,4-Dihydroxyphenylacetaldehyde => H+_p+1 + NADH + 3,4-Dihydroxyphenylacetate  (cytoplasm)
   Genes: YALI1_D10197g [YALI1D10197g] or YALI1_F06858g [YALI1F06858g]

3. S-Adenosyl-L-methionine:catechol O-methyltransferase (R2094), EC 2.1.1.6
   S-adenosyl-L-methionine + 3,4-Dihydroxyphenylacetate => S-adenosyl-L-homocysteine + Homovanillate + H+_p+1  (cytoplasm)
   Genes: YALI1_B04589g [YALI1B04589g]

4. S-Adenosyl-L-methionine:catechol O-methyltransferase (R2097), EC 2.1.1.6
   S-adenosyl-L-methionine + 3,4-dihydroxyphenylethyleneglycol => S-adenosyl-L-homocysteine + 3-methoxy-4-hydroxyphenylethyleneglycol  (cytoplasm)
   Genes: YALI1_B04589g [YALI1B04589g]

5. 3,4-dihydroxyphenylethyleneglycol:NAD+ oxidoreductase (R2100), EC 1.1.1.1, 1.1.1.284
   NAD + 3,4-dihydroxyphenylethyleneglycol => H+_p+1 + NADH + 3,4-dihydroxymandelaldehyde  (cytoplasm)
   Genes: COBRAProtein119 [YALI1A15227g] or YALI1_A16292g [YALI1A16292g] or YALI1_D33961g [YALI1D33961g] or COBRAProtein123 [YALI1E21128g] or YALI1_F13170g [YALI1F13170g]

6. 3,4-Dihydroxymandelaldehyde:NAD+ oxidoreductase (R2099), EC 1.2.1.3, 1.2.1.5
   H2O + NAD + 3,4-dihydroxymandelaldehyde => H+_p+1 + NADH + 3,4-dihydroxymandelate  (cytoplasm)
   Genes: YALI1_D10197g [YALI1D10197g] or YALI1_F06858g [YALI1F06858g]

7. S-Adenosyl-L-methionine:catechol O-methyltransferase (R2098), EC 2.1.1.6
   S-adenosyl-L-methionine + 3,4-dihydroxymandelate => S-adenosyl-L-homocysteine + 3-methoxy-4-hydroxymandelate  (cytoplasm)
   Genes: YALI1_B04589g [YALI1B04589g]

Genes: YALI1_B04589g, YALI1_C25512g, YALI1_C31510g, YALI1_D10197g, YALI1_F06858g, COBRAProtein119, YALI1_A16292g, YALI1_D33961g, COBRAProtein123, YALI1_F13170g